A KEGG organism pathway
Organism: Pseudarthrobacter sp. L1SW (Prokaryotes > Bacteria > Actinomycetota > Pseudarthrobacter)
The steps and any description are KEGG's general ones. This genome's genes are matched to them by orthology.
Only part of this genome's gene assignments is listed here.

[Reactions]
* 2,5-Dichloro-carboxymethylenebut-2-en-4-olide => 2,5-Dichloro-4-oxohex-2-enedioate. 2,5-Dichloro-carboxymethylenebut-2-en-4-olide + H2O <=> 2,5-Dichloro-4-oxohex-2-enedioate (R06835, EC 3.1.1.45). Catalysed by carboxymethylenebutenolidase: KTR40_03020.
* cis-2-Chloro-4-carboxymethylenebut-2-en-1,4-olide => 2-Chloromaleylacetate. cis-2-Chloro-4-carboxymethylenebut-2-en-1,4-olide + H2O <=> 2-Chloromaleylacetate (R05511, EC 3.1.1.45). Catalysed by carboxymethylenebutenolidase: KTR40_03020.
* trans-4-Carboxymethylenebut-2-en-4-olide => 2-Maleylacetate. trans-4-Carboxymethylenebut-2-en-4-olide + H2O <=> 2-Maleylacetate (R06838, EC 3.1.1.45). Catalysed by carboxymethylenebutenolidase: KTR40_03020.
* 4-Chlorocatechol => 3-Chloro-cis,cis-muconate. 4-Chlorocatechol + Oxygen <=> 3-Chloro-cis,cis-muconate (R04258, EC 1.13.11.1). Catalysed by catechol 1,2-dioxygenase: catA (KTR40_17855).
* cis-4-Carboxymethylenebut-2-en-4-olide => 2-Maleylacetate. cis-4-Carboxymethylenebut-2-en-4-olide + H2O <=> 2-Maleylacetate (R03893, EC 3.1.1.45). Catalysed by carboxymethylenebutenolidase: KTR40_03020.
* Protoanemonin => cis-Acetylacrylate. Protoanemonin + H2O <=> cis-Acetylacrylate (R05510, EC 3.1.1.45). Catalysed by carboxymethylenebutenolidase: KTR40_03020.
* 4-Chlorocatechol => 5-Chloro-2-hydroxymuconic semialdehyde. 4-Chlorocatechol + Oxygen <=> 5-Chloro-2-hydroxymuconic semialdehyde (R05406, EC 1.13.11.2). Catalysed by catechol 2,3-dioxygenase: KTR40_11100.
* Tetrachlorocatechol => Tetrachloro-cis,cis-muconate. Tetrachlorocatechol + Oxygen <=> Tetrachloro-cis,cis-muconate (R09134, EC 1.13.11.1). Catalysed by catechol 1,2-dioxygenase: catA.
* 2,3,5-Trichlorodienelactone => 2,3,5-Trichloromaleylacetate. 2,3,5-Trichlorodienelactone + H2O <=> 2,3,5-Trichloromaleylacetate (R09136, EC 3.1.1.45). Catalysed by carboxymethylenebutenolidase: KTR40_03020.

This pathway is Chlorocyclohexane and chlorobenzene degradation - Pseudarthrobacter sp. L1SW.
KEGG pathway psls00361
Class: Metabolism > Xenobiotics biodegradation and metabolism
